One subsystem of AGORA2 Pseudomonas fluorescens WH6, a genome-scale metabolic model of Pseudomonas fluorescens WH6, version 2.01: 28 reactions and 19 genes.
Reactions are grouped by the subsystem they have in other AGORA2 strains.

1. Cobinamide adenyltransferase, EC 2.5.1.17
   ATP + Cobinamide + H+ <-> Adenosyl cobinamide + triphosphate(5-)  (cytoplasm)
   Genes: PFWH6_RS20550
   MetaNetX MNXR81868

2. Adenosyl cobinamide kinase, EC 2.7.1.156
   Adenosyl cobinamide + ATP -> Adenosyl cobinamide phosphate + ADP + H+  (cytoplasm)
   Genes: PFWH6_RS20520
   MetaNetX MNXR81559

3. Adenosyl cobinamide phosphate guanyltransferase, EC 2.7.1.156
   Adenosyl cobinamide phosphate + GTP + H+ -> Adenosine-GDP-cobinamide + Diphosphate  (cytoplasm)
   Genes: PFWH6_RS20520
   MetaNetX MNXR356

4. Adenosylcobalamin 5-phosphate synthase, EC 3.1.3.73
   Adenosine-GDP-cobinamide + N1-(alpha-D-ribosyl)-5,6-dimethylbenzimidazole -> Adenosylcobalamin + GMP + H+  (cytoplasm)
   Genes: PFWH6_RS20505
   MetaNetX MNXR81563

5. Adenosyl cobinamide kinase (GTP), EC 2.7.1.156
   Adenosyl cobinamide + GTP -> Adenosyl cobinamide phosphate + GDP + H+  (cytoplasm)
   Genes: PFWH6_RS20520
   MetaNetX MNXR85460

6. precorrin-2 C20-methyltransferase, EC 2.1.1.130
   S-Adenosyl-L-methionine + cobalt-precorrin 2 -> S-Adenosyl-L-homocysteine + cobalt-precorrin 3 + H+  (cytoplasm)
   Genes: PFWH6_RS03025
   MetaNetX MNXR82029

7. S adenosyl L methionine precorrin 1 C methyltransferase
   S-Adenosyl-L-methionine + Precorrin 1 <-> S-Adenosyl-L-homocysteine + dihydrosirohydrochlorin  (cytoplasm)
   Genes: PFWH6_RS17235 or PFWH6_RS21220 or PFWH6_RS16710
   MetaNetX MNXR6043

8. S adenosyl L methionine uroporphyrinogen III C methyltransferase
   S-Adenosyl-L-methionine + Uroporphyrinogen III <-> S-Adenosyl-L-homocysteine + H+ + Precorrin 1  (cytoplasm)
   Genes: PFWH6_RS17235 or PFWH6_RS16710 or PFWH6_RS21220
   MetaNetX MNXR5475

9. precorrin-2 C20-methyltransferase, EC 2.1.1.130
   S-Adenosyl-L-methionine + dihydrosirohydrochlorin -> S-Adenosyl-L-homocysteine + H+ + Precorrin 3 A  (cytoplasm)
   Genes: PFWH6_RS03025
   MetaNetX MNXR4115

10. Cobalamin biosynthesis protein CobG, EC 1.14.13.83
   H+ + 0.5 O2 + Precorrin 3 A -> Precorrin 3B  (cytoplasm)
   Genes: PFWH6_RS03015
   MetaNetX MNXR84093

11. precorrin-3B C17-methyltransferase, EC 2.1.1.131
   S-Adenosyl-L-methionine + Precorrin 3B -> S-Adenosyl-L-homocysteine + 3 H+ + Precorrin 4  (cytoplasm)
   Genes: PFWH6_RS03030
   MetaNetX MNXR4114

12. precorrin-4 C11-methyltransferase, EC 2.1.1.133
   S-Adenosyl-L-methionine + Precorrin 4 -> S-Adenosyl-L-homocysteine + H+ + Precorrin 5  (cytoplasm)
   Genes: PFWH6_RS11925
   MetaNetX MNXR4113

13. Precorrin 5 <=> Precorrin 6X, EC 2.1.1.152
   S-Adenosyl-L-methionine + H2O + Precorrin 5 -> Acetate + S-Adenosyl-L-homocysteine + H+ + Precorrin 6A  (cytoplasm)
   Genes: PFWH6_RS11125
   MetaNetX MNXR4564

14. sirohydrochlorin dehydrogenase (NAD), EC 1.3.1.76, 2.1.1.107
   dihydrosirohydrochlorin + NAD+ -> H+ + NADH + sirohydrochlorin  (cytoplasm)
   MetaNetX MNXR69898

15. sirohydrochlorin ferrochelatase, EC 2.1.1.107, 1.3.1.76, 4.99.1.4
   Fe2+ + sirohydrochlorin -> 3 H+ + Siroheme  (cytoplasm)
   Genes: PFWH6_RS17235 or PFWH6_RS16710
   MetaNetX MNXR69900

16. precorrin-3B C17-methyltransferase, EC 2.1.1.131
   S-Adenosyl-L-methionine + cobalt-precorrin 3 -> S-Adenosyl-L-homocysteine + cobalt-precorrin 4  (cytoplasm)
   Genes: PFWH6_RS03030
   MetaNetX MNXR68567

17. precorrin-4 C11-methyltransferase, EC 2.1.1.133
   S-Adenosyl-L-methionine + cobalt-precorrin 4 -> S-Adenosyl-L-homocysteine + cobalt-precorrin 5 + H+  (cytoplasm)
   Genes: PFWH6_RS11925
   MetaNetX MNXR68568

18. precorrin-8X methylmutase, EC 5.4.1.2
   cobalt-precorrin 8 <-> Cobyrinate  (cytoplasm)
   Genes: PFWH6_RS03020
   MetaNetX MNXR82041

19. Oxygen Independent coproporphyrinogen-III oxidase, EC 1.3.99.22
   2 S-Adenosyl-L-methionine + Coproporphyrinogen III -> 2 CO2 + 2 5-Deoxyadenosine + 2 L-methionine + Protoporphyrinogen IX  (cytoplasm)
   Genes: PFWH6_RS21020 or PFWH6_RS16715
   MetaNetX MNXR1273

20. protoporphyrinogen oxidase (anaerobic), EC 1.3.3.4
   3 Fumarate + Protoporphyrinogen IX -> Protoporphyrin + 3 Succinate  (cytoplasm)
   MetaNetX MNXR69778

21. cob(II)yrinic acid a,c-diamide reductase, EC 1.16.8.1
   2 Cob(II)yrinate a,c diamide + NADH -> 2 Cob(I)yrinate a,c diamide + H+ + NAD+  (cytoplasm)
   Genes: PFWH6_RS20540
   MetaNetX MNXR71302

22. cob(I)yrinic acid a,c-diamide adenosyltransferase, EC 2.5.1.17
   ATP + Cob(I)yrinate a,c diamide + H+ -> Adenosyl cobyrinate diamide + triphosphate(5-)  (cytoplasm)
   Genes: PFWH6_RS20550
   MetaNetX MNXR82082

23. adenosylcobyric acid synthase (glutamine-hydrolysing), EC 6.3.5.10
   Adenosyl cobyrinate diamide + 4 ATP + 4 L-glutamine + 4 H2O -> adenosyl-cobyric acid + 4 ADP + 4 L-glutamate + 4 H+ + 4 phosphate  (cytoplasm)
   Genes: PFWH6_RS20525
   MetaNetX MNXR81554

24. adenosylcobinamide-phosphate synthase, EC 6.3.1.10
   adenosyl-cobyric acid + 1-Aminopropan-2-ol + ATP -> Adenosyl cobinamide + ADP + H+ + phosphate  (cytoplasm)
   Genes: PFWH6_RS20535
   MetaNetX MNXR81553

25. adenosylcobinamide-phosphate synthase, EC 6.3.1.10
   adenosyl-cobyric acid + D-1-Aminopropan-2-ol O-phosphate + ATP -> Adenosyl cobinamide phosphate + ADP + H+ + phosphate  (cytoplasm)
   Genes: PFWH6_RS20535
   MetaNetX MNXR469

26. precorrin-8X methylmutase, EC 5.4.1.2
   H+ + Precorrin 8 -> Hydrogenobyrinate  (cytoplasm)
   Genes: PFWH6_RS03020
   MetaNetX MNXR83577

27. alpha-ribazole 5-phosphate phosphatase, EC 3.1.3.-
   N1-(5-Phospho-alpha-D-ribosyl)-5,6-dimethylbenzimidazole + H2O -> phosphate + N1-(alpha-D-ribosyl)-5,6-dimethylbenzimidazole  (cytoplasm)
   Genes: PFWH6_RS20510
   MetaNetX MNXR4671

28. threonine-phosphate decarboxylase, EC 4.1.1.81
   H+ + L-Threonine O-3-phosphate -> D-1-Aminopropan-2-ol O-phosphate + CO2  (cytoplasm)
   Genes: PFWH6_RS20530
   MetaNetX MNXR5061

Genes: PFWH6_RS20520, PFWH6_RS20535, PFWH6_RS20525, PFWH6_RS20505, PFWH6_RS20550, PFWH6_RS03025, PFWH6_RS03030, PFWH6_RS11925, PFWH6_RS03020, PFWH6_RS21020, PFWH6_RS16715, PFWH6_RS20540, PFWH6_RS17235, PFWH6_RS21220, PFWH6_RS16710, PFWH6_RS03015, PFWH6_RS11125, PFWH6_RS20510, PFWH6_RS20530

Subsystem: Vitamin B12 metabolism